mbry_add_from_modelseed_222 (xinlia/BuildGEM): Glycine, serine and threonine metabolism
Organism: Methylocystis bryophila
24 reactions.
The model file names no subsystems; reactions are grouped by the subsystem or pathway that their identifiers have in BiGG, VMH, KEGG or MetaCyc, so a group may be only a fragment of its pathway.

- NAD + 3-Phosphoglycerate <-> 3-Phosphonooxypyruvate + NADH + H+ in the cytosol. 3-Phospho-D-glycerate:NAD+ 2-oxidoreductase (EC 1.1.1.95), no gene assigned.
- phosphoserine + 2-Oxoglutarate <-> L-Glutamate + 3-Phosphonooxypyruvate in the cytosol. 3-Phosphoserine:2-oxoglutarate aminotransferase (EC 2.6.1.52), no gene assigned.
- L-Aspartate4-semialdehyde + L-Glutamate -> L-2,4-Diaminobutyrate + 2-Oxoglutarate in the cytosol. L-2,4-diaminobutyrate:2-oxoglutarate 4-aminotransferase (EC 2.6.1.-, 2.6.1.76), no gene assigned.
- 2-Oxoglutarate + Glycine <-> L-Glutamate + Glyoxalate in the cytosol. Glycine:2-oxoglutarate aminotransferase (EC 2.6.1.4, 2.6.1.44), no gene assigned.
- L-Serine + Glyoxalate <-> Hydroxypyruvate + Glycine in the cytosol. L-Serine:glyoxylate aminotransferase (EC 2.6.1.45), no gene assigned.
- Glycine + L-Arginine -> Glycocyamine + Ornithine in the cytosol. L-Arginine:glycine amidinotransferase (EC 2.1.4.1), no gene assigned.
- H2O + Glycine + 5-10-Methylenetetrahydrofolate <-> L-Serine + Tetrahydrofolate in the cytosol. 5,10-Methylenetetrahydrofolate:glycine hydroxymethyltransferase (EC 2.1.2.1), no gene assigned.
- Pyruvate + L-Serine <-> L-Alanine + Hydroxypyruvate in the cytosol. L-Serine:pyruvate aminotransferase (EC 2.6.1.51), no gene assigned.
- NAD + Glycerate <-> NADH + H+ + Hydroxypyruvate in the cytosol. D-Glycerate:NAD+ 2-oxidoreductase (EC 1.1.1.26, 1.1.1.29, 1.1.1.81), no gene assigned.
- CDP-diacylglycerol + L-Serine -> ps_BS + CMP + H+ in the cytosol. CDP-diacylglycerol:L-serine 3-phosphatidyltransferase (EC 2.7.8.8), no gene assigned.
- Indoleglycerol phosphate + L-Serine -> L-Tryptophan + H2O + Glyceraldehyde3-phosphate in the cytosol. L-serine hydro-lyase [adding 1-C-(indol-3-yl)glycerol 3-phosphate; L-tryptophan and glyceraldehyde-3-phosphate-forming] (EC 4.2.1.20), no gene assigned.
- Tetrahydrofolate + S-Aminomethyldihydrolipoylprotein -> Dihydrolipolprotein + NH3 + 5-10-Methylenetetrahydrofolate in the cytosol. S-aminomethyldihydrolipoylprotein:(6S)-tetrahydrofolate aminomethyltransferase (ammonia-forming) (EC 2.1.2.10), no gene assigned.
- NAD + Dihydrolipolprotein -> NADH + H+ + Lipoylprotein in the cytosol. dihydrolipoylprotein:NAD+ oxidoreductase (EC 1.8.1.4), no gene assigned.
- Lipoylprotein + Glycine + H+ -> S-Aminomethyldihydrolipoylprotein + CO2 in the cytosol. glycine:lipoylprotein oxidoreductase (decarboxylating and acceptor-aminomethylating) (EC 1.4.4.2), no gene assigned.
- Acetyl-CoA + Glycine <-> L-2-Amino-acetoacetate + CoA in the cytosol. Acetyl-CoA:glycine C-acetyltransferase (EC 2.3.1.29), no gene assigned.
- Glycine + H+ + Succinyl-CoA -> 5-Aminolevulinate + CoA + CO2 in the cytosol. Succinyl-CoA:glycine C-succinyl-transferase(decarboxylating) (EC 2.3.1.37), no gene assigned.
- ATP + L-Aspartate -> 4-Phospho-L-aspartate + ADP in the cytosol. ATP:L-aspartate 4-phosphotransferase (EC 2.7.2.4), no gene assigned.
- H2O + phosphoserine -> Phosphate + L-Serine in the cytosol. O-phospho-L-serine phosphohydrolase (EC 3.1.3.3), no gene assigned.
- L-Homoserine + ATP -> ADP + H+ + O-Phospho-L-homoserine in the cytosol. ATP:L-homoserine O-phosphotransferase (EC 2.7.1.39), no gene assigned.
- O-Phospho-L-homoserine + H2O -> L-Threonine + Phosphate in the cytosol. O-phospho-L-homoserine phosphate-lyase (adding water;L-threonine-forming) (EC 4.2.3.1, 4.2.99.2), no gene assigned.
- NAD + L-Homoserine <-> NADH + H+ + L-Aspartate4-semialdehyde in the cytosol. L-Homoserine:NAD+ oxidoreductase (EC 1.1.1.3), no gene assigned.
- NADP + Phosphate + L-Aspartate4-semialdehyde -> NADPH + H+ + 4-Phospho-L-aspartate in the cytosol. L-Aspartate-4-semialdehyde:NADP+ oxidoreductase (phosphorylating) (EC 1.2.1.11), no gene assigned.
- NADP + L-Homoserine <-> NADPH + H+ + L-Aspartate4-semialdehyde in the cytosol. L-Homoserine:NADP+ oxidoreductase (EC 1.1.1.3), no gene assigned.
- Aminoacetone + H2O + O2 -> 2-Oxopropanal + NH3 + H2O2 in the cytosol. Aminoacetone:oxygen oxidoreductase(deaminating)(flavin-containing) (EC 1.4.3.21, 1.4.3.4), no gene assigned.